GCF_900176115_Pa (hariszaf/metabolic_toy_model): Purine metabolism
Organism: an organism or community that the file does not name
9 reactions and 5 genes.
The model file names no subsystems; reactions are grouped by the subsystem or pathway that their identifiers have in BiGG, VMH, KEGG or MetaCyc, so a group may be only a fragment of its pathway.

- DGDP + H+ + Phosphoenolpyruvate => DGTP + Pyruvate in the cytosol. DGTP:pyruvate 2-O-phosphotransferase, cytosol (EC 2.7.1.40), encoded by NZ_FWWR01000017_1_76.
- Allantoin [extracellular space] + H+ [extracellular space] => Allantoin [cytosol] + H+ [cytosol]. Allantoin transport in via proton symport, encoded by NZ_FWWR01000011_1_236.
- ADP + ATP + 4 H+ => P1,P3-Bis(5-adenosyl) triphosphate + Diphosphate in the cytosol. AP3S, encoded by NZ_FWWR01000011_1_158.
- H2O + P1,P3-Bis(5-adenosyl) triphosphate => ADP + AMP + 5 H+ in the cytosol. TPHAP, no gene assigned.
- Allantoate + H2O <=> (-)-Ureidoglycolate + Urea in the cytosol. ATAH_1, no gene assigned.
- ATP + Deoxyguanosine => ADP + DGMP + H+ in the cytosol. Deoxyguanosine kinase (EC 2.7.1.113, 2.7.1.145, 2.7.1.74), encoded by NZ_FWWR01000009_1_697.
- ATP + GTP + 6 H+ => AMP + PppGpp in the cytosol. GDPDPKE, encoded by NZ_FWWR01000009_1_534.
- H2O + PppGpp => GTP + 7 H+ + Diphosphate in the cytosol. PPGPPDPE, encoded by NZ_FWWR01000009_1_534.
- DADP + H+ + Phosphoenolpyruvate => DATP + Pyruvate in the cytosol. DATP:pyruvate O2-phosphotransferase Purine metabolism EC:2.7.1.40, encoded by NZ_FWWR01000017_1_76.

Genes: NZ_FWWR01000017_1_76, NZ_FWWR01000011_1_236, NZ_FWWR01000011_1_158, NZ_FWWR01000009_1_697, NZ_FWWR01000009_1_534